L_lactis_310 (DriesClose/Validation-PaRMMoSaHN): L-leucine degradation I
Organism: an organism or community that the file does not name
7 reactions and 5 genes.

1. L-Leucine:2-oxoglutarate aminotransferase (rxn00806_c0), EC 2.6.1.42
   2-Oxoglutarate + L-Leucine <-> L-Glutamate + 4MOP  (cytosol)
   Genes: MAHDIM_07335
   KEGG R01090; MetaNetX MNXR96229

2. L-Valine:2-oxoglutarate aminotransferase (rxn00903_c0), EC 2.6.1.42
   2-Oxoglutarate + L-Valine <-> L-Glutamate + 3-Methyl-2-oxobutanoate  (cytosol)
   Genes: MAHDIM_07335
   KEGG R01214; MetaNetX MNXR96230

3. L-Isoleucine:2-oxoglutarate aminotransferase (rxn01575_c0), EC 2.6.1.42
   2-Oxoglutarate + L-Isoleucine <-> L-Glutamate + 3MOP  (cytosol)
   Genes: MAHDIM_07335
   KEGG R02199; MetaNetX MNXR96228

4. (S)-3-methyl-2-oxopentanoate:NAD+ 2-oxidoreductase (CoA-methylbutanoylating) (rxn02269_c0), EC 1.2.1.25
   NAD + CoA + 3MOP -> CO2 + NADH + 2-Methylbutyryl-CoA  (cytosol)
   Genes: MAHDIM_00660 and MAHDIM_00665
   MetaNetX MNXR102174

5. 3-methyl-2-oxobutanoate:NAD+ oxidoreductase (CoA-mehtylpropanoylating) (rxn00899_c0), EC 1.2.1.25
   NAD + CoA + 3-Methyl-2-oxobutanoate -> CO2 + NADH + Isobutyryl-CoA  (cytosol)
   Genes: MAHDIM_00660 and MAHDIM_00665
   KEGG R01210; MetaNetX MNXR102173

6. 4-methyl-2-oxopentanoate:NAD+ oxidoreductase (CoA-mehtylpropanoylating) (rxn01207_c0), EC 1.2.1.25
   NAD + CoA + 4MOP -> CO2 + NADH + Isovaleryl-CoA  (cytosol)
   Genes: MAHDIM_00660 and MAHDIM_00665
   KEGG R01651; MetaNetX MNXR102172

7. 3-Methylcrotonoyl-CoA:carbon-dioxide ligase (ADP-forming) (rxn02889_c0), EC 6.4.1.4
   ATP + H2CO3 + Dimethylacryloyl-CoA -> Phosphate + H+ + ADP + 3-Methylglutaconyl-CoA  (cytosol)
   Genes: MAHDIM_03765 or MAHDIM_04640
   KEGG R04138; MetaNetX MNXR101411